Arginine and proline metabolism in Streptococcus pneumoniae MNZ11b
Subsystem of AGORA2 Streptococcus pneumoniae MNZ11b, a genome-scale metabolic model of Streptococcus pneumoniae MNZ11b, version 2.01. It holds 13 reactions and 9 genes.

1. 5-deoxyadenosine nuclosidase (5DOAN)
   5-Deoxyadenosine + H2O -> 5-deoxyribose + Adenine  (cytosol)

2. Adenosylmethionine Decarboxylase (ADMDC), EC 4.1.1.50
   S-Adenosyl-L-methionine + H+ -> S-Adenosylmethioninamine + CO2  (cytosol)
   Rhea 15984; KEGG R00178; MetaNetX MNXR95455

3. Arginine deiminase (ARGDA), EC 3.5.3.6
   L-arginine + H2O -> L-citrulline + Ammonium  (cytosol)
   Genes: SP3UMMC_RS0102050
   MetaNetX MNXR81722

4. arginine decarboxylase (ARGDC), EC 4.1.1.19
   L-arginine + H+ -> agmatinium(2+) + CO2  (cytosol)
   Genes: SP3UMMC_RS0110660
   MetaNetX MNXR778

5. Agmantine deiminase (AGMD), EC 3.5.3.12
   agmatinium(2+) + H2O -> N-Carbamoylputrescine + Ammonium  (cytosol)
   Genes: SP3UMMC_RS0104655
   MetaNetX MNXR81576

6. Carbamate kinase (CBMKr), EC 2.7.2.2
   ATP + CO2 + Ammonium <-> ADP + Carbamoyl phosphate + 2 H+  (cytosol)
   Genes: SP3UMMC_RS0102060
   MetaNetX MNXR81878

7. L-Erythro-4-Hydroxyglutamate:2-Oxoglutarate Aminotransferase (EHGLAT), EC 2.6.1.1
   2-Oxoglutarate + erythro-4-hydroxy-L-glutamate(1-) -> 4-hydroxy-2-oxoglutarate(2-) + L-glutamate  (cytosol)
   Genes: SP3UMMC_RS0104905
   MetaNetX MNXR33771

8. 2-dehydro-3-deoxy-phosphogluconate aldolase (DDPGA), EC 4.1.2.14
   4-hydroxy-2-oxoglutarate(2-) <-> glyoxylate + Pyruvate  (cytosol)
   Genes: SP3UMMC_RS0104505 and SP3UMMC_RS0104505
   MetaNetX MNXR1487

9. glutamate 5-kinase (GLU5K), EC 2.7.2.11
   ATP + L-glutamate -> ADP + L-Glutamate 5-phosphate  (cytosol)
   Genes: 1315307.3.923.peg
   MetaNetX MNXR32778

10. methylthioadenosine nucleosidase (MTAN), EC 3.2.2.16
   5-Methylthioadenosine + H2O -> 5-Methylthio-D-ribose + Adenine  (cytosol)
   Genes: SP3UMMC_RS0108640 and SP3UMMC_RS0108640
   MetaNetX MNXR3638

11. ornithine transaminase (ORNTA), EC 2.6.1.13
   2-Oxoglutarate + Ornithine -> L-Glutamate 5-semialdehyde + L-glutamate  (cytosol)
   MetaNetX MNXR32050

12. L-ProlineNADP+ 5-oxidoreductase (P5CRyr), EC 1.5.1.2
   NADP+ + L-proline <-> 1-Pyrroline-5-carboxylate + 2 H+ + NADPH  (cytosol)
   Genes: SP3UMMC_RS0104710
   MetaNetX MNXR7299

13. L-ProlineNAD+ 5-Oxidoreductase (PRO1x), EC 1.5.1.2, 1.5.99.8
   NAD+ + L-proline -> 1-Pyrroline-5-carboxylate + 2 H+ + NADH  (cytosol)
   Genes: SP3UMMC_RS0104710
   Rhea 14108; KEGG R01248; MetaNetX MNXR102303